Taurine and hypotaurine metabolism in Azobacteroides pseudotrichonymphae genomovar. CFP2
Subsystem of Path2Models BMID000000141233, a genome-scale metabolic model of Azobacteroides pseudotrichonymphae genomovar. CFP2. It holds 3 reactions and 7 genes.
The model assigns no subsystems; reactions are grouped by the KEGG pathway of their KEGG reaction, so a group may be only a fragment of its pathway. Arrows are two-way because the pipeline did not curate directions.

1. acetyl-CoA:phosphate acetyltransferase, EC 2.3.1.8
   CoA + acetyl phosphate(2-) <-> acetyl-CoA(4-) + phosphate  (intracellular)
   Genes: CFPG_108

2. ATP:acetate phosphotransferase, EC 2.7.2.1, 2.7.2.15
   acetyl phosphate(2-) + ADP <-> acetate + ATP  (intracellular)
   Genes: CFPG_158

3. L-glutamate:NAD+ oxidoreductase (deaminating), EC 1.4.1.2, 1.4.1.3, 1.4.1.4
   H2O + NAD(+) + L-glutamate <-> H(+) + NADH(2-) + NH4(+) + 2-oxoglutarate  (intracellular)
   Genes: CFPG_312 or CFPG_313 or CFPG_356 or CFPG_438 or CFPG_582

Genes: CFPG_108, CFPG_158, CFPG_312, CFPG_313, CFPG_356, CFPG_438, CFPG_582